Cardiolipin Biosynthesis CL(20:4(5Z,8Z,11Z,14Z)/20:2(11Z,14Z)/18:4(6Z,9Z,12Z,15Z)/20:2(11Z,14Z)) (SMP0247067)

Organism: Homo sapiens
Category: Metabolite Pathway / Metabolic

Reactions among these elements
1. Dihydroxyacetone phosphate + NADH => Glycerol 3-phosphate + NAD; catalyst: Glycerol-3-phosphate dehydrogenase [NAD(+)], cytoplasmic (GPD1)
2. Arachidonyl-CoA + Glycerol 3-phosphate => Coenzyme A + LysoPA(20:4(5Z,8Z,11Z,14Z)/0:0); catalyst: Glycerol-3-phosphate acyltransferase (GPAM)
3. LysoPA(20:4(5Z,8Z,11Z,14Z)/0:0) + Eicosadienoyl-CoA => PA(20:4(5Z,8Z,11Z,14Z)/20:2(11Z,14Z)) + Coenzyme A; catalyst: 1-Acyl-sn-glycerol-3-phosphate acyltransferase epsilon (AGPAT5)
4. Cytidine triphosphate + PA(20:4(5Z,8Z,11Z,14Z)/20:2(11Z,14Z)) => Pyrophosphate + CDP-DG(20:4(5Z,8Z,11Z,14Z)/20:2(11Z,14Z)); catalyst: Phosphatidate cytidylyltransferase 2 (CDS2)
5. CDP-DG(20:4(5Z,8Z,11Z,14Z)/20:2(11Z,14Z)) + Glycerol 3-phosphate => PGP(20:4(5Z,8Z,11Z,14Z)/20:2(11Z,14Z)) + Cytidine monophosphate; catalyst: CDP-diacylglycerol--glycerol-3-phosphate 3-phosphatidyltransferase, mitochondrial (PGS1)

Proteins
Glycerol-3-phosphate dehydrogenase [NAD(+)], cytoplasmic (GPD1, P21695); 1-Acyl-sn-glycerol-3-phosphate acyltransferase epsilon (AGPAT5, Q9NUQ2); Phosphatidate cytidylyltransferase 2 (CDS2, O95674); CDP-diacylglycerol--glycerol-3-phosphate 3-phosphatidyltransferase, mitochondrial (PGS1, Q32NB8); Phosphatidylglycerophosphatase and protein-tyrosine phosphatase 1 (PTPMT1, Q8WUK0); Cardiolipin synthase (CRLS1, Q9UJA2); Glycerol-3-phosphate acyltransferase

Genes in the diagram
GPAM

Metabolites
Arachidonyl-CoA; CDP-DG(20:4(5Z,8Z,11Z,14Z)/20:2(11Z,14Z)); Coenzyme A; Cytidine monophosphate; Cytidine triphosphate; Dihydroxyacetone phosphate; Eicosadienoyl-CoA; Glycerol 3-phosphate; Hydrogen Ion; LysoPA(20:4(5Z,8Z,11Z,14Z)/0:0); NAD; NADH; PA(20:4(5Z,8Z,11Z,14Z)/20:2(11Z,14Z)); PG(16:0/16:0); PGP(20:4(5Z,8Z,11Z,14Z)/20:2(11Z,14Z)); Phosphate; Pyrophosphate; Water

Description
Cardiolipin (CL) is an important component of the inner mitochondrial membrane where it constitutes about 20% of the total lipid composition. It is essential for the optimal function of numerous enzymes that are involved in mitochondrial energy metabolism (Wikipedia). Cardiolipin biosynthesis occurs mainly in the mitochondria, but there also exists an alternative synthesis route for CDP-diacylglycerol that takes place in the endoplasmic reticulum. This second route may supplement this pathway. All membrane-localized enzymes are coloured dark green in the image. First, dihydroxyacetone phosphate (or glycerone phosphate) from glycolysis is used by the cytosolic enzyme glycerol-3-phosphate dehydrogenase [NAD(+)] to synthesize sn-glycerol 3-phosphate. Second, the mitochondrial outer membrane enzyme glycerol-3-phosphate acyltransferase esterifies an acyl-group to the sn-1 position of sn-glycerol 3-phosphate to form 1-acyl-sn-glycerol 3-phosphate (lysophosphatidic acid or LPA). Third, the enzyme 1-acyl-sn-glycerol-3-phosphate acyltransferase converts LPA into phosphatidic acid (PA or 1,2-diacyl-sn-glycerol 3-phosphate) by esterifying an acyl-group to the sn-2 position of the glycerol backbone. PA is then transferred to the inner mitochondrial membrane to continue cardiolipin synthesis. Fourth, magnesium-dependent phosphatidate cytidylyltransferase catalyzes the conversion of PA into CDP-diacylglycerol. Fifth, CDP-diacylglycerol--glycerol-3-phosphate 3-phosphatidyltransferase synthesizes phosphatidylglycerophosphate (PGP). Sixth, phosphatidylglycerophosphatase and protein-tyrosine phosphatase dephosphorylates PGP to form phosphatidylglycerol (PG). Last, cardiolipin synthase catalyzes the synthesis of cardiolipin by transferring a phosphatidyl group from a second CDP-diacylglycerol to PG. It requires a divalent metal cation cofactor.

References
PMID 16678169, PMID 21173190, PMID 22409430, PMID 16460752, PMID 24549054, PMID 7772607, PMID 14702039, PMID 17974005